Pathway: Nucleotide metabolism - Lutra lutra (Eurasian river otter)
KEGG pathway llv01232
Organism: Lutra lutra (Eurasian river otter) (Eukaryotes > Animals > Mammals > Carnivora)
The steps and any description are KEGG's general ones. This genome's genes are matched to them by orthology.
Class: Pathway map

## Deoxyribonucleotide biosynthesis, ADP/GDP/CDP/UDP => dATP/dGTP/dCTP/dUTP (module M00053, complete in this genome)
1. ADP => dADP. dADP + Thioredoxin disulfide + H2O <=> Thioredoxin + ADP (R02017, EC 1.17.4.1). Catalysed by ribonucleoside-diphosphate reductase subunit M1: RRM1 (125078953); ribonucleoside-diphosphate reductase subunit M2: 125094748, RRM2B (125098538), RRM2 (125108725).
2. dADP <=> dATP. ATP + dADP <=> ADP + dATP (R01137, EC 2.7.4.6). Catalysed by nucleoside-diphosphate kinase: NME6 (125080817), NME7 (125085443), NME2 (125087455), NME1 (125087456), NME4 (125091065), 125093598, 125095999; adenylate/nucleoside-diphosphate kinase: AK9 (125102460).
3. New starting compound: GDP => dGDP. dGDP + Thioredoxin disulfide + H2O <=> GDP + Thioredoxin (R02019, EC 1.17.4.1). Catalysed by ribonucleoside-diphosphate reductase subunit M1: RRM1; ribonucleoside-diphosphate reductase subunit M2: 125094748, RRM2B, RRM2.
4. dGDP <=> dGTP. ATP + dGDP <=> ADP + dGTP (R01857, EC 2.7.4.6). Catalysed by nucleoside-diphosphate kinase: NME6, NME7, NME2, NME1, NME4, 125093598, 125095999; adenylate/nucleoside-diphosphate kinase: AK9.
5. New starting compound: CDP => dCDP. dCDP + Thioredoxin disulfide + H2O <=> Thioredoxin + CDP (R02024, EC 1.17.4.1). Catalysed by ribonucleoside-diphosphate reductase subunit M1: RRM1; ribonucleoside-diphosphate reductase subunit M2: 125094748, RRM2B, RRM2.
6. dCDP <=> dCTP. ATP + dCDP <=> ADP + dCTP (R02326, EC 2.7.4.6). Catalysed by nucleoside-diphosphate kinase: NME6, NME7, NME2, NME1, NME4, 125093598, 125095999; adenylate/nucleoside-diphosphate kinase: AK9.
7. New starting compound: UDP <=> dUDP. dUDP + Thioredoxin disulfide + H2O <=> Thioredoxin + UDP (R02018, EC 1.17.4.1). Catalysed by ribonucleoside-diphosphate reductase subunit M1: RRM1; ribonucleoside-diphosphate reductase subunit M2: 125094748, RRM2B, RRM2.
8. dUDP <=> dUTP. ATP + dUDP <=> ADP + dUTP (R02331, EC 2.7.4.6). Catalysed by nucleoside-diphosphate kinase: NME6, NME7, NME2, NME1, NME4, 125093598, 125095999; adenylate/nucleoside-diphosphate kinase: AK9.

## Adenine ribonucleotide degradation, AMP => Urate (module M00958, complete in this genome)
1. AMP => IMP. AMP + H2O <=> IMP + Ammonia (R00181, EC 3.5.4.6). Catalysed by AMP deaminase: AMPD3 (125079575), AMPD2 (125097763), AMPD1 (125097984).
2. IMP => Inosine. IMP + H2O <=> Inosine + Orthophosphate (R01126, EC 3.1.3.5). Catalysed by 5'-nucleotidase: NT5C2 (125085192), NT5C (125087220), NT5M (125087972), NT5C1A (125098447), NT5C1B (125109524); 5'-nucleotidase: NT5E (125101745).
3. From the substrate of step 1: AMP => Adenosine. AMP + H2O <=> Adenosine + Orthophosphate (R00183, EC 3.1.3.5). Catalysed by 5'-nucleotidase: NT5C2, NT5C, NT5M, NT5C1A, NT5C1B; 5'-nucleotidase: NT5E.
4. Adenosine => Inosine. Adenosine + H2O <=> Inosine + Ammonia (R01560, EC 3.5.4.4). Catalysed by adenosine deaminase: ADA (125108716); purine-nucleoside/S-methyl-5'-thioadenosine phosphorylase / adenosine deaminase: LACC1 (125096474); adenosine deaminase CECR1: ADA2 (125107431).
5. Inosine <=> Hypoxanthine. Inosine + Orthophosphate <=> Hypoxanthine + alpha-D-Ribose 1-phosphate (R01863, EC 2.4.2.1). Catalysed by purine-nucleoside phosphorylase: PNP (125103917); purine-nucleoside/S-methyl-5'-thioadenosine phosphorylase / adenosine deaminase: LACC1.
6. Hypoxanthine => Xanthine. Hypoxanthine + NAD+ + H2O <=> Xanthine + NADH + H+ (R01768, EC 1.17.1.4). Catalysed by xanthine dehydrogenase/oxidase: XDH (125108404). Alternatively: Hypoxanthine + Oxygen + H2O <=> Xanthine + Hydrogen peroxide (R01769, EC 1.17.3.2). Catalysed by xanthine dehydrogenase/oxidase: XDH.
7. Xanthine => Urate. Xanthine + NAD+ + H2O <=> Urate + NADH + H+ (R02103, EC 1.17.1.4). Catalysed by xanthine dehydrogenase/oxidase: XDH. Alternatively: Xanthine + H2O + Oxygen <=> Urate + Hydrogen peroxide (R02107, EC 1.17.3.2). Catalysed by xanthine dehydrogenase/oxidase: XDH.

## Pyrimidine deoxyribonucleotide biosynthesis, UDP => dTTP (module M00938, complete in this genome)
1. UDP <=> dUDP. Reaction R02018 (RRM1, 125094748, RRM2B, RRM2), as in step 7 of module M00053.
2. dUDP <=> dUTP. Reaction R02331 (NME6, NME7, NME2, NME1, NME4, 125093598, 125095999, AK9), as in step 8 of module M00053.
3. dUTP => dUMP. dUTP + H2O <=> dUMP + Diphosphate (R02100, EC 3.6.1.23). Catalysed by dUTP diphosphatase: DUT (125104437).
4. dUMP => dTMP. dUMP + 5,10-Methylenetetrahydrofolate <=> Dihydrofolate + dTMP (R02101, EC 2.1.1.45). Catalysed by thymidylate synthase: TYMS (125082101).
5. dTMP => dTDP. ATP + dTMP <=> ADP + dTDP (R02094, EC 2.7.4.9). Catalysed by dTMP kinase: DTYMK (125095345).
6. dTDP <=> dTTP. ATP + dTDP <=> ADP + dTTP (R02093, EC 2.7.4.6). Catalysed by nucleoside-diphosphate kinase: NME6, NME7, NME2, NME1, NME4, 125093598, 125095999; adenylate/nucleoside-diphosphate kinase: AK9.

## Adenine ribonucleotide biosynthesis, IMP => ADP,ATP (module M00049, complete in this genome)
1. IMP => N6-(1,2-Dicarboxyethyl)-AMP. GTP + IMP + L-Aspartate <=> GDP + Orthophosphate + N6-(1,2-Dicarboxyethyl)-AMP (R01135, EC 6.3.4.4). Catalysed by adenylosuccinate synthase: ADSS2 (125085967), ADSS1 (125103689).
2. N6-(1,2-Dicarboxyethyl)-AMP => AMP. N6-(1,2-Dicarboxyethyl)-AMP <=> Fumarate + AMP (R01083, EC 4.3.2.2). Catalysed by adenylosuccinate lyase: 125102611, ADSL (125107340).
3. AMP <=> ADP. ATP + AMP <=> 2 ADP (R00127, EC 2.7.4.3). Catalysed by adenylate kinase: AK8 (125083474), AK1 (125083852), 125088391, AK4 (125097482), AK2 (125098137), AK5 (125098198), 125098723, AK7 (125105170); adenylate kinase: AK6 (125099945); adenylate/nucleoside-diphosphate kinase: AK9. Alternatively: Nucleoside triphosphate + AMP <=> NDP + ADP (R00333, EC 2.7.4.10). Catalysed by nucleoside-triphosphate--adenylate kinase: AK3 (125083911).
4. ADP <=> ATP. ATP + NDP <=> ADP + Nucleoside triphosphate (R00331, EC 2.7.4.6). Catalysed by nucleoside-diphosphate kinase: NME6, NME7, NME2, NME1, NME4, 125093598, 125095999; adenylate/nucleoside-diphosphate kinase: AK9.

## Guanine ribonucleotide biosynthesis, IMP => GDP,GTP (module M00050, complete in this genome)
1. IMP => Xanthosine 5'-phosphate. IMP + NAD+ + H2O <=> Xanthosine 5'-phosphate + NADH + H+ (R01130, EC 1.1.1.205). Catalysed by IMP dehydrogenase: IMPDH2 (125080542), IMPDH1 (125081122).
2. Xanthosine 5'-phosphate => GMP. ATP + Xanthosine 5'-phosphate + Ammonia <=> AMP + Diphosphate + GMP (R01230, EC 6.3.5.2). Catalysed by GMP synthase (glutamine-hydrolysing): GMPS (125099208). Alternatively: ATP + Xanthosine 5'-phosphate + L-Glutamine + H2O <=> AMP + Diphosphate + GMP + L-Glutamate (R01231, EC 6.3.5.2). Catalysed by GMP synthase (glutamine-hydrolysing): GMPS.
3. GMP <=> GDP. ATP + GMP <=> ADP + GDP (R00332, EC 2.7.4.8). Catalysed by guanylate kinase: GUK1 (125099722).
4. GDP <=> GTP. ATP + GDP <=> ADP + GTP (R00330, EC 2.7.4.6). Catalysed by nucleoside-diphosphate kinase: NME6, NME7, NME2, NME1, NME4, 125093598, 125095999; adenylate/nucleoside-diphosphate kinase: AK9.

## Pyrimidine ribonucleotide biosynthesis, UMP => UDP/UTP,CDP/CTP (module M00052, complete in this genome)
1. UMP <=> UDP. ATP + UMP <=> ADP + UDP (R00158, EC 2.7.4.14). Catalysed by UMP-CMP kinase: 125095588, CMPK1 (125098635); UMP-CMP kinase 2, mitochondrial: CMPK2 (125109594).
2. UDP <=> UTP. ATP + UDP <=> ADP + UTP (R00156, EC 2.7.4.6). Catalysed by nucleoside-diphosphate kinase: NME6, NME7, NME2, NME1, NME4, 125093598, 125095999; adenylate/nucleoside-diphosphate kinase: AK9.
3. UTP => CTP. ATP + UTP + Ammonia <=> ADP + Orthophosphate + CTP (R00571, EC 6.3.4.2). Catalysed by CTP synthase: CTPS2 (125092075), CTPS1 (125098163). Alternatively: ATP + UTP + L-Glutamine + H2O <=> ADP + Orthophosphate + CTP + L-Glutamate (R00573, EC 6.3.4.2). Catalysed by CTP synthase: CTPS2, CTPS1.
4. CTP <=> CDP. ATP + CDP <=> ADP + CTP (R00570, EC 2.7.4.6). Catalysed by nucleoside-diphosphate kinase: NME6, NME7, NME2, NME1, NME4, 125093598, 125095999; adenylate/nucleoside-diphosphate kinase: AK9.

## Guanine ribonucleotide degradation, GMP => Urate (module M00959, complete in this genome)
1. GMP => Guanosine. GMP + H2O <=> Guanosine + Orthophosphate (R01227, EC 3.1.3.5). Catalysed by 5'-nucleotidase: NT5C2, NT5C, NT5M, NT5C1A, NT5C1B; 5'-nucleotidase: NT5E.
2. Guanosine <=> Guanine. Guanosine + Orthophosphate <=> Guanine + alpha-D-Ribose 1-phosphate (R02147, EC 2.4.2.1). Catalysed by purine-nucleoside phosphorylase: PNP; purine-nucleoside/S-methyl-5'-thioadenosine phosphorylase / adenosine deaminase: LACC1.
3. Guanine => Xanthine. Guanine + H2O <=> Xanthine + Ammonia (R01676, EC 3.5.4.3). Catalysed by guanine deaminase: GDA (125083308).
4. Xanthine => Urate. Reaction R02103 (XDH), as in step 7 of module M00958. Alternatively: Reaction R02107 (XDH), as in step 7 of module M00958.

## Further reactions
- ADP => AMP. ADP + H2O <=> AMP + Orthophosphate (R00122, EC 3.6.1.5). Catalysed by apyrase: ENTPD8 (125083779), ENTPD1 (125084557), ENTPD3 (125106160).
- Adenine <=> AMP. AMP + Diphosphate <=> Adenine + 5-Phospho-alpha-D-ribose 1-diphosphate (R00190, EC 2.4.2.7). Catalysed by adenine phosphoribosyltransferase: APRT (125088747).
- Hypoxanthine => IMP. IMP + Diphosphate <=> Hypoxanthine + 5-Phospho-alpha-D-ribose 1-diphosphate (R01132, EC 2.4.2.8). Catalysed by hypoxanthine phosphoribosyltransferase: 125083231, HPRT1 (125092061).
- GDP => GMP. GDP + H2O <=> GMP + Orthophosphate (R00328, EC 3.6.1.5, 3.6.1.6). Catalysed by apyrase: ENTPD8, ENTPD1, ENTPD3; ectonucleoside triphosphate diphosphohydrolase 5/6: ENTPD5 (125105686), ENTPD6 (125108428); ectonucleoside triphosphate diphosphohydrolase 4: ENTPD4 (125092875).
- GMP => IMP. IMP + Ammonia + NADP+ <=> GMP + NADPH + H+ (R01134, EC 1.7.1.7). Catalysed by GMP reductase: GMPR (125103283), GMPR2 (125104319).
- Deoxyguanosine => dGMP. ATP + Deoxyguanosine <=> ADP + dGMP (R01967, EC 2.7.1.113). Catalysed by deoxycitidine/deoxyadenosine/deoxyguanosine kinase: DCK (125093802); deoxyguanosine kinase: DGUOK (125109365).
- dGMP => Deoxyguanosine. dGMP + H2O <=> Deoxyguanosine + Orthophosphate (R01968, EC 3.1.3.5, 3.1.3.89). Catalysed by 5'-nucleotidase: NT5C2, NT5C, NT5M, NT5C1A, NT5C1B; 5'-deoxynucleotidase: HDDC2 (125102409); 5'-nucleotidase: NT5E.
- Deoxyguanosine <=> Guanine. Deoxyguanosine + Orthophosphate <=> Guanine + 2-Deoxy-D-ribose 1-phosphate (R01969, EC 2.4.2.1). Catalysed by purine-nucleoside phosphorylase: PNP.
- Guanine => GMP. GMP + Diphosphate <=> Guanine + 5-Phospho-alpha-D-ribose 1-diphosphate (R01229, EC 2.4.2.8). Catalysed by hypoxanthine phosphoribosyltransferase: 125083231, HPRT1.
- dGMP <=> dGDP. ATP + dGMP <=> ADP + dGDP (R02090, EC 2.7.4.8). Catalysed by guanylate kinase: GUK1.
- CDP => CMP. CDP + H2O <=> CMP + Orthophosphate (R00514, EC 3.6.1.5). Catalysed by apyrase: ENTPD8, ENTPD1, ENTPD3.
- UMP => Uridine. UMP + H2O <=> Uridine + Orthophosphate (R00963, EC 3.1.3.5). Catalysed by 5'-nucleotidase: NT5C2, NT5C, NT5M, NT5C1A, NT5C1B; 5'-nucleotidase: NT5E.
- Uridine => UMP. ATP + Uridine <=> ADP + UMP (R00964, EC 2.7.1.48). Catalysed by uridine kinase: UCK1 (125083395), UCK2 (125085872), UCKL1 (125108474).
- Uridine => UMP. GTP + Uridine <=> GDP + UMP (R00968, EC 2.7.1.48). Catalysed by uridine kinase: UCK1, UCK2, UCKL1.
- Uridine <=> Uracil. Uridine + Orthophosphate <=> Uracil + alpha-D-Ribose 1-phosphate (R01876, EC 2.4.2.3). Catalysed by uridine phosphorylase: UPP1 (125080992).
- CMP => Cytidine. CMP + H2O <=> Cytidine + Orthophosphate (R00511, EC 3.1.3.5, 3.1.3.91). Catalysed by 5'-nucleotidase: NT5C2, NT5C, NT5M, NT5C1A, NT5C1B; 5'-nucleotidase: NT5E; 7-methylguanosine nucleotidase: NT5C3A (125080871), NT5C3B (125087879).
- Cytidine => CMP. ATP + Cytidine <=> ADP + CMP (R00513, EC 2.7.1.48). Catalysed by uridine kinase: UCK1, UCK2, UCKL1.
- CMP <=> CDP. ATP + CMP <=> ADP + CDP (R00512, EC 2.7.4.14). Catalysed by UMP-CMP kinase: 125095588, CMPK1; UMP-CMP kinase 2, mitochondrial: CMPK2.
- Cytidine => CMP. GTP + Cytidine <=> GDP + CMP (R00517, EC 2.7.1.48). Catalysed by uridine kinase: UCK1, UCK2, UCKL1.
- Cytidine => Uridine. Cytidine + H2O <=> Uridine + Ammonia (R01878, EC 3.5.4.5). Catalysed by cytidine deaminase: CDA (125098727).
- dCTP => dCMP. dCTP + H2O <=> dCMP + Diphosphate (R01668, EC 3.6.1.12). Catalysed by dCTP diphosphatase: DCTPP1 (125090939).
- dCMP => dUMP. dCMP + H2O <=> dUMP + Ammonia (R01663, EC 3.5.4.12). Catalysed by dCMP deaminase: DCTD (125091057).
- dUMP => dUDP. ATP + dUMP <=> ADP + dUDP (R02098, EC 2.7.4.9). Catalysed by dTMP kinase: DTYMK.
- dUMP => Deoxyuridine. dUMP + H2O <=> Deoxyuridine + Orthophosphate (R02102, EC 3.1.3.5, 3.1.3.89). Catalysed by 5'-nucleotidase: NT5C2, NT5C, NT5M, NT5C1A, NT5C1B; 5'-deoxynucleotidase: HDDC2; 5'-nucleotidase: NT5E.
- Deoxyuridine => dUMP. ATP + Deoxyuridine <=> ADP + dUMP (R02099, EC 2.7.1.21). Catalysed by thymidine kinase: TK1 (125086887), TK2 (125089228).
- dCMP => Deoxycytidine. dCMP + H2O <=> Deoxycytidine + Orthophosphate (R01664, EC 3.1.3.5, 3.1.3.89). Catalysed by 5'-nucleotidase: NT5C2, NT5C, NT5M, NT5C1A, NT5C1B; 5'-deoxynucleotidase: HDDC2; 5'-nucleotidase: NT5E.
- Deoxycytidine => dCMP. ATP + Deoxycytidine <=> ADP + dCMP (R01666, EC 2.7.1.74). Catalysed by deoxycitidine/deoxyadenosine/deoxyguanosine kinase: DCK.
- dCMP <=> dCDP. ATP + dCMP <=> ADP + dCDP (R01665, EC 2.7.4.14). Catalysed by UMP-CMP kinase: 125095588, CMPK1; UMP-CMP kinase 2, mitochondrial: CMPK2.
- Deoxycytidine => Deoxyuridine. Deoxycytidine + H2O <=> Deoxyuridine + Ammonia (R02485, EC 3.5.4.5). Catalysed by cytidine deaminase: CDA.
- dTMP => Thymidine. dTMP + H2O <=> Thymidine + Orthophosphate (R01569, EC 3.1.3.5, 3.1.3.89). Catalysed by 5'-nucleotidase: NT5C2, NT5C, NT5M, NT5C1A, NT5C1B; 5'-deoxynucleotidase: HDDC2; 5'-nucleotidase: NT5E.
- Thymidine => dTMP. ATP + Thymidine <=> ADP + dTMP (R01567, EC 2.7.1.21). Catalysed by thymidine kinase: TK1, TK2.
- dTDP => dTMP. dTDP + H2O <=> dTMP + Orthophosphate (R02092, EC 3.6.1.5). Catalysed by apyrase: ENTPD8, ENTPD1, ENTPD3.
- dTTP => dTDP. dTTP + H2O <=> dTDP + Orthophosphate (R02095, EC 3.6.1.5). Catalysed by apyrase: ENTPD8, ENTPD1, ENTPD3.
- dTTP => dTMP. dTTP + H2O <=> dTMP + Diphosphate (R11323, EC 3.6.1.9, 3.6.1.-). Catalysed by ectonucleotide pyrophosphatase/phosphodiesterase family member 1/3: ENPP1 (125102454), ENPP3 (125102873); putative bifunctional nucleoside triphosphate pyrophosphatase / methyltransferase: ASMTL (125091649).
- Adenosine <=> AMP. ATP + Adenosine <=> ADP + AMP (R00185, EC 2.7.1.20). Catalysed by adenosine kinase: ADK (125084518).
- Adenosine <=> Adenine. Adenosine + Orthophosphate <=> Adenine + alpha-D-Ribose 1-phosphate (R01561, EC 2.4.2.1). Catalysed by purine-nucleoside phosphorylase: PNP; purine-nucleoside/S-methyl-5'-thioadenosine phosphorylase / adenosine deaminase: LACC1.
- Xanthine => Xanthosine 5'-phosphate. Xanthosine 5'-phosphate + Diphosphate <=> Xanthine + 5-Phospho-alpha-D-ribose 1-diphosphate (R02142, EC 2.4.2.8). Catalysed by hypoxanthine phosphoribosyltransferase: 125083231, HPRT1.
- Xanthosine 5'-phosphate => Xanthosine. Xanthosine 5'-phosphate + H2O <=> Xanthosine + Orthophosphate (R02719, EC 3.1.3.5). Catalysed by 5'-nucleotidase: NT5C2, NT5C, NT5M, NT5C1A, NT5C1B; 5'-nucleotidase: NT5E.
- Xanthosine <=> Xanthine. Xanthosine + Orthophosphate <=> Xanthine + alpha-D-Ribose 1-phosphate (R02297, EC 2.4.2.1). Catalysed by purine-nucleoside phosphorylase: PNP.
- ATP => ADP. ATP + H2O <=> ADP + Orthophosphate (R00086, EC 3.6.1.15, 3.6.1.5, 3.6.1.-). Catalysed by adenosinetriphosphatase: ENTPD2 (125083762); apyrase: ENTPD8, ENTPD1, ENTPD3; nucleoside-triphosphatase: NTPCR (125084625).
- ATP => AMP. ATP + H2O <=> AMP + Diphosphate (R00087, EC 3.6.1.9). Catalysed by ectonucleotide pyrophosphatase/phosphodiesterase family member 1/3: ENPP1, ENPP3.
- GTP => GDP. GTP + H2O <=> GDP + Orthophosphate (R00335, EC 3.6.1.5). Catalysed by apyrase: ENTPD8, ENTPD1, ENTPD3.
- GTP => GMP. GTP + H2O <=> GMP + Diphosphate (R00426, EC 3.6.1.9). Catalysed by ectonucleotide pyrophosphatase/phosphodiesterase family member 1/3: ENPP1, ENPP3.
- UTP => UDP. UTP + H2O <=> UDP + Orthophosphate (R00159, EC 3.6.1.5). Catalysed by apyrase: ENTPD8, ENTPD1, ENTPD3.
- UTP => UMP. UTP + H2O <=> UMP + Diphosphate (R00662, EC 3.6.1.9, 3.6.1.-). Catalysed by ectonucleotide pyrophosphatase/phosphodiesterase family member 1/3: ENPP1, ENPP3; putative bifunctional nucleoside triphosphate pyrophosphatase / methyltransferase: ASMTL.
- CTP => CMP. CTP + H2O <=> CMP + Diphosphate (R00515, EC 3.6.1.9, 3.6.1.-). Catalysed by ectonucleotide pyrophosphatase/phosphodiesterase family member 1/3: ENPP1, ENPP3; putative bifunctional nucleoside triphosphate pyrophosphatase / methyltransferase: ASMTL.
- CTP => CDP. CTP + H2O <=> CDP + Orthophosphate (R00569, EC 3.6.1.5). Catalysed by apyrase: ENTPD8, ENTPD1, ENTPD3.
- XTP => Xanthosine 5'-phosphate. XTP + H2O <=> Xanthosine 5'-phosphate + Diphosphate (R02720, EC 3.6.1.66). Catalysed by XTP/dITP diphosphohydrolase: ITPA (125109426).
- dIDP <=> dITP. ATP + dIDP <=> ADP + dITP (R03530, EC 2.7.4.6). Catalysed by nucleoside-diphosphate kinase: NME6, NME7, NME2, NME1, NME4, 125093598, 125095999; adenylate/nucleoside-diphosphate kinase: AK9.
- dITP => 2'-Deoxyinosine 5'-phosphate. dITP + H2O <=> 2'-Deoxyinosine 5'-phosphate + Diphosphate (R03531, EC 3.6.1.66). Catalysed by XTP/dITP diphosphohydrolase: ITPA.
- 2'-Deoxyinosine 5'-phosphate => Deoxyinosine. 2'-Deoxyinosine 5'-phosphate + H2O <=> Deoxyinosine + Orthophosphate (R12958, EC 3.1.3.5, 3.1.3.89). Catalysed by 5'-nucleotidase: NT5C2, NT5C, NT5M, NT5C1A, NT5C1B; 5'-deoxynucleotidase: HDDC2; 5'-nucleotidase: NT5E.
- Deoxyinosine <=> Hypoxanthine. Deoxyinosine + Orthophosphate <=> Hypoxanthine + 2-Deoxy-D-ribose 1-phosphate (R02748, EC 2.4.2.1). Catalysed by purine-nucleoside phosphorylase: PNP.
- dIDP => 2'-Deoxyinosine 5'-phosphate. dIDP + H2O <=> 2'-Deoxyinosine 5'-phosphate + Orthophosphate (R10235, EC 3.6.1.64). Catalysed by U8 snoRNA-decapping enzyme: 125083580, NUDT16 (125104573).
- ITP => IDP. ITP + H2O <=> IDP + Orthophosphate (R00719, EC 3.6.1.5). Catalysed by apyrase: ENTPD8, ENTPD1, ENTPD3.
- IDP <=> ITP. ATP + IDP <=> ADP + ITP (R00722, EC 2.7.4.6). Catalysed by nucleoside-diphosphate kinase: NME6, NME7, NME2, NME1, NME4, 125093598, 125095999; adenylate/nucleoside-diphosphate kinase: AK9.
- IDP => IMP. IDP + H2O <=> IMP + Orthophosphate (R00961, EC 3.6.1.5, 3.6.1.6, 3.6.1.64). Catalysed by apyrase: ENTPD8, ENTPD1, ENTPD3; ectonucleoside triphosphate diphosphohydrolase 5/6: ENTPD5, ENTPD6; ectonucleoside triphosphate diphosphohydrolase 4: ENTPD4; U8 snoRNA-decapping enzyme: 125083580, NUDT16.
- dAMP <=> dADP. ATP + dAMP <=> ADP + dADP (R01547, EC 2.7.4.3). Catalysed by adenylate kinase: AK8, AK1, 125088391, AK4, AK2, AK5, 125098723, AK7; adenylate kinase: AK6; adenylate/nucleoside-diphosphate kinase: AK9.
- dAMP => Deoxyadenosine. dAMP + H2O <=> Deoxyadenosine + Orthophosphate (R02088, EC 3.1.3.5, 3.1.3.89). Catalysed by 5'-nucleotidase: NT5C2, NT5C, NT5M, NT5C1A, NT5C1B; 5'-deoxynucleotidase: HDDC2; 5'-nucleotidase: NT5E.
- Deoxyadenosine => dAMP. ATP + Deoxyadenosine <=> ADP + dAMP (R02089, EC 2.7.1.76). Catalysed by deoxycitidine/deoxyadenosine/deoxyguanosine kinase: DCK.
- Deoxyadenosine => Deoxyinosine. Deoxyadenosine + H2O <=> Deoxyinosine + Ammonia (R02556, EC 3.5.4.4). Catalysed by adenosine deaminase: ADA; adenosine deaminase CECR1: ADA2.
- Deoxyadenosine <=> Adenine. Deoxyadenosine + Orthophosphate <=> Adenine + 2-Deoxy-D-ribose 1-phosphate (R02557, EC 2.4.2.1). Catalysed by purine-nucleoside phosphorylase: PNP.

## Modules complete in this genome
- Adenine ribonucleotide biosynthesis, IMP => ADP,ATP (M00049)
- Guanine ribonucleotide biosynthesis, IMP => GDP,GTP (M00050)
- Pyrimidine ribonucleotide biosynthesis, UMP => UDP/UTP,CDP/CTP (M00052)
- Deoxyribonucleotide biosynthesis, ADP/GDP/CDP/UDP => dATP/dGTP/dCTP/dUTP (M00053)
- Pyrimidine deoxyribonucleotide biosynthesis, UDP => dTTP (M00938)
- Guanine ribonucleotide degradation, GMP => Urate (M00959)
- Adenine ribonucleotide degradation, AMP => Urate (M00958)
